A KEGG organism pathway
Organism: Blautia parvula (Prokaryotes > Bacteria > Clostridia > Blautia)
Genes are placed on KEGG's reference pathway by orthology. The organism may not use every step.

Reaction sequence 1:
1. D-Fructose 6-phosphate => D-Glucosamine 6-phosphate. L-Glutamine + D-Fructose 6-phosphate <=> L-Glutamate + D-Glucosamine 6-phosphate (R00768, EC 2.6.1.16). Catalysed by glutamine---fructose-6-phosphate transaminase (isomerizing): glmS (LC508_11480).
2. D-Glucosamine 6-phosphate => alpha-D-Glucosamine 1-phosphate. alpha-D-Glucosamine 1-phosphate <=> D-Glucosamine 6-phosphate (R02060, EC 5.4.2.10). Catalysed by phosphoglucosamine mutase: glmM (LC508_11400).
3. alpha-D-Glucosamine 1-phosphate => N-Acetyl-alpha-D-glucosamine 1-phosphate. Acetyl-CoA + alpha-D-Glucosamine 1-phosphate <=> CoA + N-Acetyl-alpha-D-glucosamine 1-phosphate (R05332, EC 2.3.1.157). Catalysed by bifunctional UDP-N-acetylglucosamine pyrophosphorylase / glucosamine-1-phosphate N-acetyltransferase: LC508_01490.
4. N-Acetyl-alpha-D-glucosamine 1-phosphate => UDP-N-acetyl-alpha-D-glucosamine. UTP + N-Acetyl-alpha-D-glucosamine 1-phosphate <=> Diphosphate + UDP-N-acetyl-alpha-D-glucosamine (R00416, EC 2.7.7.23). Catalysed by bifunctional UDP-N-acetylglucosamine pyrophosphorylase / glucosamine-1-phosphate N-acetyltransferase: LC508_01490.
5. UDP-N-acetyl-alpha-D-glucosamine => UDP-N-acetyl-3-(1-carboxyvinyl)-D-glucosamine. Phosphoenolpyruvate + UDP-N-acetyl-alpha-D-glucosamine <=> UDP-N-acetyl-3-(1-carboxyvinyl)-D-glucosamine + Orthophosphate (R00660, EC 2.5.1.7). Catalysed by UDP-N-acetylglucosamine 1-carboxyvinyltransferase: LC508_20600, murA (LC508_27075).
6. UDP-N-acetyl-3-(1-carboxyvinyl)-D-glucosamine => UDP-N-acetylmuramate. UDP-N-acetylmuramate + NAD+ <=> UDP-N-acetyl-3-(1-carboxyvinyl)-D-glucosamine + NADH + H+ (R03191, EC 1.3.1.98). Catalysed by UDP-N-acetylmuramate dehydrogenase: murB (LC508_14290). Alternatively: UDP-N-acetylmuramate + NADP+ <=> UDP-N-acetyl-3-(1-carboxyvinyl)-D-glucosamine + NADPH + H+ (R03192, EC 1.3.1.98). Catalysed by UDP-N-acetylmuramate dehydrogenase: murB.

Reaction sequence 2:
1. D-Glucose 1-phosphate => dTDP-glucose. dTTP + D-Glucose 1-phosphate <=> Diphosphate + dTDP-glucose (R02328, EC 2.7.7.24). Catalysed by glucose-1-phosphate thymidylyltransferase: LC508_02460, rfbA (LC508_02635), rfbA (LC508_15905).
2. dTDP-glucose => dTDP-4-oxo-6-deoxy-D-glucose. dTDP-glucose <=> dTDP-4-oxo-6-deoxy-D-glucose + H2O (R06513, EC 4.2.1.46). Catalysed by dTDP-glucose 4,6-dehydratase: rfbB (LC508_02405), rfbB (LC508_02620), rfbB (LC508_15885).
3. dTDP-4-oxo-6-deoxy-D-glucose <=> dTDP-4-dehydro-beta-L-rhamnose (R06514, EC 5.1.3.13). Catalysed by dTDP-4-dehydrorhamnose 3,5-epimerase: rfbC (LC508_26800).
4. dTDP-4-dehydro-beta-L-rhamnose => dTDP-L-rhamnose. dTDP-L-rhamnose + NADP+ <=> dTDP-4-dehydro-beta-L-rhamnose + NADPH + H+ (R02777, EC 1.1.1.133). Catalysed by dTDP-4-dehydrorhamnose reductase: rfbD (LC508_02630).

Reaction sequence 3:
1. alpha-D-Galactose => alpha-D-Galactose 1-phosphate. ATP + alpha-D-Galactose <=> ADP + alpha-D-Galactose 1-phosphate (R01092, EC 2.7.1.6). Catalysed by galactokinase: LC508_02205, LC508_19210, LC508_21635.
2. alpha-D-Galactose 1-phosphate => UDP-alpha-D-galactose. UDP-glucose + alpha-D-Galactose 1-phosphate <=> D-Glucose 1-phosphate + UDP-alpha-D-galactose (R00955, EC 2.7.7.12). Catalysed by UDPglucose--hexose-1-phosphate uridylyltransferase: galT (LC508_02210).

Reaction sequence 4:
1. UDP-glucose <=> UDP-alpha-D-galactose (R00291, EC 5.1.3.2). Catalysed by UDP-glucose 4-epimerase: galE (LC508_24830).
2. UDP-alpha-D-galactose <=> UDP-alpha-D-galactofuranose (R00505, EC 5.4.99.9). Catalysed by UDP-galactopyranose mutase: glf (LC508_26790).

Reaction sequence 5 (genes listed for only part of it):
1. alpha-D-Glucose => alpha-D-Glucose 6-phosphate. ATP + alpha-D-Glucose <=> ADP + alpha-D-Glucose 6-phosphate (R01786, EC 2.7.1.2). Catalysed by glucokinase: LC508_23775, LC508_24855, LC508_27640.
2. alpha-D-Glucose 6-phosphate => D-Glucose 1-phosphate. D-Glucose 1-phosphate <=> alpha-D-Glucose 6-phosphate (R00959, EC 5.4.2.2). Catalysed by phosphoglucomutase: LC508_11155; phosphomannomutase / phosphoglucomutase: LC508_06770.
3. D-Glucose 1-phosphate => UDP-glucose. Reaction R00289. No gene is listed for this step.

Further reactions:
  Sedoheptulose 7-phosphate <=> D-glycero-beta-D-manno-Heptose 7-phosphate (R05645, EC 5.3.1.28). Catalysed by D-sedoheptulose 7-phosphate isomerase: LC508_23780.
  D-Mannose 6-phosphate <=> D-Mannose 1-phosphate (R01818, EC 5.4.2.8). Catalysed by phosphomannomutase / phosphoglucomutase: LC508_06770.
  Sedoheptulose 7-phosphate <=> D-glycero-alpha-D-manno-Heptose 7-phosphate (R09769, EC 5.3.1.28). Catalysed by D-sedoheptulose 7-phosphate isomerase: LC508_23780.
  dTDP-4-oxo-6-deoxy-D-glucose => dTDP-4-amino-4,6-dideoxy-D-galactose. dTDP-4-amino-4,6-dideoxy-D-galactose + 2-Oxoglutarate <=> dTDP-4-oxo-6-deoxy-D-glucose + L-Glutamate (R04438, EC 2.6.1.59). Catalysed by dTDP-4-amino-4,6-dideoxygalactose transaminase: rffA (LC508_26740).
  UDP-glucose => UDP-glucuronate. UDP-glucose + H2O + 2 NAD+ <=> UDP-glucuronate + 2 NADH + 2 H+ (R00286, EC 1.1.1.22). Catalysed by UDPglucose 6-dehydrogenase: LC508_15855.
  D-Glucose 1-phosphate => ADP-glucose. ATP + D-Glucose 1-phosphate <=> Diphosphate + ADP-glucose (R00948, EC 2.7.7.27). Catalysed by glucose-1-phosphate adenylyltransferase: glgD (LC508_15565), LC508_15570.
  alpha-D-Glucose 6-phosphate <=> D-Fructose 6-phosphate (R13199, EC 5.3.1.9). Catalysed by glucose-6-phosphate isomerase: LC508_19050, LC508_22150.
  UDP-L-arabinose <=> UDP-L-arabinofuranose (R09009, EC 5.4.99.9). Catalysed by UDP-galactopyranose mutase: glf.
  D-Fructose => D-Fructose 6-phosphate. ATP + D-Fructose <=> ADP + D-Fructose 6-phosphate (R00760, EC 2.7.1.4). Catalysed by fructokinase: LC508_23710.

The pathway described above: Biosynthesis of nucleotide sugars - Blautia parvula
KEGG pathway blar01250
Class: Pathway map

Modules complete in this genome:
  UDP-Gal biosynthesis, Gal => UDP-Gal (M00554)
  dTDP-L-Rha biosynthesis, Glc-1P => dTDP-L-Rha (M00793)
  UDP-GlcNAc biosynthesis, prokaryotes, Fru-6P => UDP-GlcNAc (M00909)
  UDP-MurNAc biosynthesis, Fru-6P => UDP-MurNAc (M00995)
  UDP-Galf biosynthesis, UDP-Glc => UDP-Galf (M01004)
